AGORA2 Shigella flexneri K 272: Lipopolysaccharide biosynthesis
Organism: Shigella flexneri K 272
30 reactions and 19 genes.

- D-Arabinose 5-phosphate + H2O + Phosphoenolpyruvate <-> 3-Deoxy-D-manno-octulosonate 8-phosphate + phosphate in the cytosol. 3-deoxy-D-manno-octulosonic-acid 8-phosphate synthease, reversible (EC 2.5.1.55), encoded by SFK272_RS08780.
- H2O + 3-Deoxy-D-manno-octulosonate 8-phosphate -> 3-Deoxy-D-manno-2-octulosonate + phosphate in the cytosol. 3-deoxy-manno-octulosonate-8-phosphatase (EC 3.1.3.45), encoded by SFK272_RS19330.
- CTP + 3-Deoxy-D-manno-2-octulosonate -> CMP-3-deoxy-D-manno-octulosonate + Diphosphate in the cytosol. 3-deoxy-manno-octulosonate cytidylyltransferase (EC 2.7.7.38), encoded by SFK272_RS06800.
- CMP-3-deoxy-D-manno-octulosonate + KDO-lipid IV(A) <-> CMP + H+ + KDO(2)-lipid IV(A) in the cytosol. 3-deoxy-D-manno-octulosonic acid transferase (EC 2.4.99.13), no gene assigned.
- Dodecanoyl-ACP (n-C12:0ACP) + KDO(2)-lipid IV(A) -> acyl carrier protein + KDO(2)-lipid IV(A) with laurate in the cytosol. Endotoxin Synthesis (lauroyl transferase) (EC 2.3.1.-), encoded by SFK272_RS15315 or SFK272_RS07630 or SFK272_RS11895.
- KDO(2)-lipid IV(A) with laurate + Myristoyl-ACP (n-C14:0ACP) -> acyl carrier protein + KDO(2)-lipid (A) in the cytosol. Endotoxin Synthesis (myristoyl transferase) (EC 2.3.1.-), no gene assigned.
- ADP-L-glycero-D-manno-heptose + KDO(2)-lipid (A) -> ADP + H+ + heptosyl-kdo2-lipidA in the cytosol. heptosyltransferase I (LPS core synthesis) (EC 2.4.1.-), encoded by SFK272_RS22655.
- ADP-L-glycero-D-manno-heptose + heptosyl-kdo2-lipidA -> ADP + H+ + heptosyl-heptosyl-kdo2-lipidA in the cytosol. heptosyltransferase II (LPS core synthesis) (EC 2.4.1.-), encoded by SFK272_RS22660.
- ATP + heptosyl-heptosyl-kdo2-lipidA -> ADP + H+ + phospho-heptosyl-heptosyl-kdo2-lipidA in the cytosol. LPS heptose kinase I (LPS core synthesis) (EC 2.7.1.166), encoded by SFK272_RS22625.
- ADP-L-glycero-D-manno-heptose + phospho-heptosyl-heptosyl-kdo2-lipidA -> ADP + H+ + heptosyl-phospho-heptosyl-heptosyl-kdo2-lipidA in the cytosol. heptosyltransferase III (LPS core synthesis) (EC 2.4.1.-), no gene assigned.
- ATP + heptosyl-phospho-heptosyl-heptosyl-kdo2-lipidA -> ADP + H+ + phospho-heptosyl-phospho-heptosyl-heptosyl-kdo2-lipidA in the cytosol. LPS heptose kinase II (LPS core synthesis) (EC 2.7.1.167), no gene assigned.
- CMP-3-deoxy-D-manno-octulosonate + phospho-heptosyl-phospho-heptosyl-heptosyl-kdo2-lipidA -> CMP + H+ + kdo-phospho-heptosyl-phospho-heptosyl-heptosyl-kdo2-lipidA in the cytosol. 3-deoxy-D-manno-octulosonic acid transferase III (LPS core biosynthesis) (EC 2.4.99.12), no gene assigned.
- dTDP-L-rhamnose + kdo-phospho-heptosyl-phospho-heptosyl-heptosyl-kdo2-lipidA -> dTDP + H+ + inner core oligosaccharide lipid A (E coli) in the cytosol. rhamnosyltransferase I (LPS core biosynthesis) (EC 2.4.1.-), no gene assigned.
- inner core oligosaccharide lipid A (E coli) + UDPglucose -> glucosyl-inner core oligosaccharide lipid A + H+ + UDP in the cytosol. glucosyltransferase I (LPS core synthesis) (EC 2.4.1.-), encoded by SFK272_RS22620.
- glucosyl-inner core oligosaccharide lipid A + UDPglucose -> galactosyl-glucosyl-inner core oligosaccharide lipid A + H+ + UDP in the cytosol. galactosyltransferase I (LPS core synthesis) (EC 2.4.1.-), no gene assigned.
- galactosyl-glucosyl-inner core oligosaccharide lipid A + UDPglucose -> glucosyl-galactosyl-glucosyl-inner core oligosaccharide lipid A + H+ + UDP in the cytosol. glucosyltransferase II (LPS core synthesis) (EC 2.4.1.-), no gene assigned.
- glucosyl-galactosyl-glucosyl-inner core oligosaccharide lipid A + UDPglucose -> glucosyl-glucosyl-galactosyl-glucosyl-inner core oligosaccharide lipid A + H+ + UDP in the cytosol. glucosyltransferase III (LPS core synthesis) (EC 2.4.1.-), encoded by SFK272_RS22630.
- ADP-L-glycero-D-manno-heptose + glucosyl-glucosyl-galactosyl-glucosyl-inner core oligosaccharide lipid A -> ADP + core oligosaccharide lipid A + H+ in the cytosol. heptosyltransferase IV (LPS core synthesis) (EC 2.4.1.56), encoded by SFK272_RS22645.
- CMP-3-deoxy-D-manno-octulosonate + 2,3,23-Tetrakis(beta-hydroxymyristoyl)-D-glucosaminyl-1,6-beta-D-glucosamine 1,4-bisphosphate -> CMP + H+ + KDO-lipid IV(A) in the cytosol. 3-deoxy-D-manno-octulosonic acid transferase (EC 2.4.99.12), no gene assigned.
- Sedoheptulose 7-phosphate <-> D-Glycero-D-manno-heptose 7-phosphate in the cytosol. sedoheptulose 7-phosphate isomerase (reversible) (EC 5.3.1.-), no gene assigned.
- ATP + D-Glycero-D-manno-heptose 7-phosphate -> ADP + D-Glycero-D-manno-heptose 1,7-bisphosphate + H+ in the cytosol. D-glycero-D-manno-heptose 7-phosphate kinase (EC 2.7.1.167, 2.7.7.70), no gene assigned.
- D-Glycero-D-manno-heptose 1,7-bisphosphate + H2O -> D-Glycero-D-manno-heptose 1-phosphate + phosphate in the cytosol. D-glycero-D-manno-heptose 1,7-bisphosphate phosphatase (EC 3.1.3.82, 3.1.3.83), no gene assigned.
- ATP + D-Glycero-D-manno-heptose 1-phosphate + H+ -> ADP-D-glycero-D-manno-heptose + Diphosphate in the cytosol. D-glycero-D-manno-hepose 1-phosphate adenyltransferase (EC 2.7.1.167, 2.7.7.70), no gene assigned.
- ADP-D-glycero-D-manno-heptose -> ADP-L-glycero-D-manno-heptose in the cytosol. ADP-D-glycero-D-manno-heptose epimerase (EC 5.1.3.20), encoded by SFK272_RS22665.
- dTDP-4-dehydro-6-deoxy-L-mannose(2-) + H+ + NADPH <-> dTDP-L-rhamnose + NADP+ in the cytosol. dTDP-4-dehydrorhamnose reductase, reversible (EC 1.1.1.133), encoded by SFK272_RS13255.
- H2O + UDP-3-O-(3-hydroxytetradecanoyl)-N-acetylglucosamine -> Acetate + UDP-3-O-(3-hydroxytetradecanoyl)-D-glucosamine in the cytosol. UDP-3-O-acetylglucosamine deacetylase (EC 3.5.1.108), encoded by SFK272_RS02135.
- (R)-3-Hydroxytetradecanoyl-[acyl-carrier protein] + UDP-3-O-(3-hydroxytetradecanoyl)-D-glucosamine -> acyl carrier protein + H+ + UDP-2,3-bis(3-hydroxytetradecanoyl)glucosamine in the cytosol. UDP-3-O-(3-hydroxymyristoyl)glucosamine acyltransferase (EC 2.3.1.191), encoded by SFK272_RS02535.
- 2,3-Bis(3-hydroxytetradecanoyl)-beta-D-glucosaminyl 1-phosphate + UDP-2,3-bis(3-hydroxytetradecanoyl)glucosamine -> H+ + Lipid A Disaccharide + UDP in the cytosol. Lipid A disaccaride synthase (EC 2.4.1.182), encoded by SFK272_RS02550.
- ATP + Lipid A Disaccharide -> ADP + H+ + 2,3,23-Tetrakis(beta-hydroxymyristoyl)-D-glucosaminyl-1,6-beta-D-glucosamine 1,4-bisphosphate in the cytosol. Tetraacyldisaccharide 4kinase (EC 2.7.1.130), encoded by SFK272_RS06785.
- H2O + UDP-2,3-bis(3-hydroxytetradecanoyl)glucosamine -> 2 H+ + 2,3-Bis(3-hydroxytetradecanoyl)-beta-D-glucosaminyl 1-phosphate + UMP in the cytosol. UDP-sugar hydrolase (EC 3.6.1.45), encoded by SFK272_RS03870.